One subsystem of scoGEM, a genome-scale metabolic model of Streptomyces coelicolor A3(2): 17 reactions and 27 genes.
The model file names no subsystems; reactions are grouped by the subsystem or pathway that their identifiers have in BiGG, VMH, KEGG or MetaCyc, so a group may be only a fragment of its pathway.

- 2-Dehydro-3-deoxy-D-gluconate 6-phosphate ⇌ Glyceraldehyde 3-phosphate + Pyruvate in the cytoplasm. 2-dehydro-3-deoxy-phosphogluconate aldolase (EC 4.1.2.14), encoded by SCM2.05c [SCO0852] or SCO2298 or SCE65.09c [SCO3473] or SCE65.31c [SCO3495].
- Glyceraldehyde 3-phosphate + Sedoheptulose 7-phosphate ⇌ D-Erythrose 4-phosphate + D-Fructose 6-phosphate in the cytoplasm. transaldolase (EC 2.2.1.2), encoded by SCO1936 or tal1 [SCO6662].
- Sedoheptulose 1,7-bisphosphate ⇌ Dihydroxyacetone phosphate + D-Erythrose 4-phosphate in the cytoplasm. Sedoheptulose 1,7-bisphosphate D-glyceraldehyde-3-phosphate-lyase (EC 4.1.2.13), encoded by SCO3649 or agaY [SCO5852].
- Glyceraldehyde 3-phosphate + Sedoheptulose 7-phosphate ⇌ D-Erythrose 4-phosphate + beta-D-Fructose 6-phosphate in the cytoplasm. sedoheptulose-7-phosphate:D-glyceraldehyde-3-phosphate glyceronetransferase (EC 2.2.1.2), encoded by SCO1936 or tal1 [SCO6662].
- D-Erythrose 4-phosphate + D-Xylulose 5-phosphate ⇌ D-Fructose 6-phosphate + Glyceraldehyde 3-phosphate in the cytoplasm. transketolase (EC 2.2.1.1), encoded by SCO1935 or tktA2 [SCO6497] or tktB [SCO6663].
- alpha-D-Ribose 5-phosphate + D-Xylulose 5-phosphate ⇌ Glyceraldehyde 3-phosphate + Sedoheptulose 7-phosphate in the cytoplasm. transketolase (EC 2.2.1.1), encoded by SCO1935 or tktA2 [SCO6497] or tktB [SCO6663].
- ATP + Sedoheptulose 7-phosphate → ADP + H+ + Sedoheptulose 1,7-bisphosphate in the cytoplasm. phosphofructokinase (s7p) (EC 2.7.1.11), encoded by SCO5426 or SCO2119 or SCO1214.
- D-Glucose 6-phosphate + NADP+ ⇌ 6-phospho-D-glucono-1,5-lactone + H+ + NADPH in the cytoplasm. glucose 6-phosphate dehydrogenase (EC 1.1.1.49), encoded by SCO1937 or SCO6661.
- beta-D-glucose-6-phosphate + NADP+ ⇌ 6-phospho-D-glucono-1,5-lactone + H+ + NADPH in the cytoplasm. beta-D-glucose-6-phosphate:NADP+ 1-oxoreductase (EC 1.1.1.49), encoded by SCO1937 or SCO6661.
- 6-phospho-D-glucono-1,5-lactone + H2O → 6-Phospho-D-gluconate + H+ in the cytoplasm. 6-phosphogluconolactonase (EC 3.1.1.31), encoded by SCC22.21 [SCO1939].
- 6-Phospho-D-gluconate + NADP+ ⇌ CO2 + NADPH + D-Ribulose 5-phosphate in the cytoplasm. phosphogluconate dehydrogenase (NADP) (EC 1.1.1.44), encoded by SCO0975 or SCH18.14c [SCO3877] or SC5A7.08c [SCO6658].
- 6-Phospho-D-gluconate + NAD+ ⇌ CO2 + NADH + D-Ribulose 5-phosphate in the cytoplasm. phosphogluconate dehydrogenase (NAD) (EC 1.1.1.343), encoded by SCO0975 or SCH18.14c [SCO3877] or SC5A7.08c [SCO6658].
- D-Ribulose 5-phosphate ⇌ D-Xylulose 5-phosphate in the cytoplasm. ribulose 5-phosphate 3-epimerase (EC 5.1.3.1), encoded by SCO1464.
- Phosphate + D-Xylulose 5-phosphate → Acetyl phosphate + Glyceraldehyde 3-phosphate + H2O in the cytoplasm. phosphoketolase (EC 4.1.2.9), encoded by SCO0617.
- alpha-D-Ribose 5-phosphate ⇌ D-Ribulose 5-phosphate in the cytoplasm. ribose-5-phosphate isomerase (EC 5.3.1.6), encoded by SCF55.03c [SCO0579] or 2SCG58.24c [SCO1224] or SC8E4.02c [SCO2627].
- alpha-D-Glucose 6-phosphate ⇌ beta-D-glucose-6-phosphate in the cytoplasm. alpha-D-Glucose 6-phosphate ketol-isomerase (EC 5.3.1.9), encoded by pgi [SCO1942] or pgi [SCO6659].
- D-Glucono-1,5-lactone + H2O ⇌ D-Gluconate + H+ in the cytoplasm. gluconolactonase (EC 3.1.1.17), encoded by SCF11.04 [SCO0524].

Genes: SCO0617, SCM2.05c, SCO2298, SCE65.09c, SCE65.31c, SCO3649, agaY, SCO1937, SCO6661, pgi, SCF11.04, SCO0975, SCH18.14c, SC5A7.08c, SCO5426, SCO2119, SCO1214, SCC22.21, SCO1464, SCF55.03c, 2SCG58.24c, SC8E4.02c, SCO1936, tal1, SCO1935, tktA2, tktB

Subsystem: Pentose phosphate pathway